One subsystem of filtered-Reactions.tbl (DriesClose/Validation-PaRMMoSaHN), a genome-scale metabolic model of an organism or community that the file does not name: 7 reactions and 5 genes.

reaction | equation | compartment | EC | gene rule | PMID
ATP:L-aspartate 4-phosphotransferase | ATP + L-Aspartate ⇌ ADP + 4-Phospho-L-aspartate | cytosol | 2.7.2.4 | KDHFCO_09420 | -
L-Aspartate-4-semialdehyde:NADP+ oxidoreductase (phosphorylating) | Phosphate + NADP + L-Aspartate4-semialdehyde ⇌ H+ + NADPH + 4-Phospho-L-aspartate | cytosol | 1.2.1.11 | KDHFCO_04565 | -
L-Homoserine:NAD+ oxidoreductase | H+ + NADH + L-Aspartate4-semialdehyde → NAD + L-Homoserine | cytosol | 1.1.1.3 | KDHFCO_06985 | -
ATP:L-homoserine O-phosphotransferase | ATP + L-Homoserine → H+ + ADP + O-Phospho-L-homoserine | cytosol | 2.7.1.39 | KDHFCO_06980 | -
O-phospho-L-homoserine phosphate-lyase (adding water;L-threonine-forming) | H2O + O-Phospho-L-homoserine ⇌ Phosphate + L-Threonine | cytosol | 4.2.3.1 | KDHFCO_12380 | -
L-Homoserine:NADP+ oxidoreductase | H+ + NADPH + L-Aspartate4-semialdehyde → NADP + L-Homoserine | cytosol | 1.1.1.3 | KDHFCO_06985 | -
O-Phospho-4-hydroxy-L-threonine phospho-lyase (adding water) | H2O + 4-(Phosphonooxy)-threonine ⇌ Phosphate + 4-Hydroxy-L-threonine | cytosol | 4.2.3.1 | KDHFCO_12380 | -

Genes: KDHFCO_09420, KDHFCO_12380, KDHFCO_06980, KDHFCO_06985, KDHFCO_04565

Subsystem: THRBIOSYN-GS